Taurine and hypotaurine metabolism - Chryseobacterium sp. JV274
KEGG pathway chrj00430
Organism: Chryseobacterium sp. JV274 (Prokaryotes > Bacteria > Bacteroidota > Chryseobacterium)
Projected from a reference pathway through KEGG orthologs, so not all of it need apply to this organism.
Class: Metabolism > Metabolism of other amino acids

[Reactions]
* Taurine => 5-L-Glutamyl-taurine. (5-L-Glutamyl)-peptide + Taurine <=> Peptide + 5-L-Glutamyl-taurine (R01687, EC 2.3.2.2). Catalysed by gamma-glutamyltranspeptidase / glutathione hydrolase: ggt (CHRYMOREF3P_4511).
* L-Alanine <=> Pyruvate. L-Alanine + NAD+ + H2O <=> Pyruvate + Ammonia + NADH + H+ (R00396, EC 1.4.1.1). Catalysed by alanine dehydrogenase: CHRYMOREF3P_4319.
